One subsystem of AGORA2 Streptococcus pneumoniae GA47502, a genome-scale metabolic model of Streptococcus pneumoniae GA47502, version 2.01: 20 reactions and 22 genes.

reaction | equation | compartment | EC | gene rule | PMID
Methyltransferase | 5 Methyltetrahydropteroyltri L glutamate + S-Adenosyl-L-homocysteine + H+ <=> S-Adenosyl-L-methionine + Tetrahydropteroyltri L glutamate | cytosol | 2.1.1.- | SPAR98_RS06575 | -
S-adenosylhomocysteine nucleosidase reversible | S-Adenosyl-L-homocysteine + H2O <=> Adenine + S-Ribosyl-L-homocysteine | cytosol | 3.2.2.9 | SPAR98_RS08455 and SPAR98_RS08455 | -
S-ribosylhomocysteine cleavage enzyme | S-Ribosyl-L-homocysteine => 4,5-dihydroxy-2,3-pentanedione + L-homocysteine | cytosol | 4.4.1.21 | SPAR98_RS05465 | -
O-Acetyl-L-homoserine acetate-lyase | O-Acetyl-L-homoserine + Reduced thioredoxin + thiosulfate(2-) <=> Acetate + H+ + L-homocysteine + Sulfite + Oxidized thioredoxin | cytosol | 2.5.1.49 | SPAR98_RS16390 | -
cysteine synthase (Thiosulfate) | O-Acetyl-L-serine + Reduced thioredoxin + thiosulfate(2-) <=> Acetate + L-cysteine + H+ + Sulfite + Oxidized thioredoxin | cytosol | 2.5.1.47 | SPAR98_RS14995 | -
Cysteine Desulfhydrase | L-cysteine + H2O => Hydrogen sulfide + Ammonium + Pyruvate | cytosol | 4.4.1.1 | SPAR98_RS06975 | -
O-acetylhomoserine (thiol)-lyase | O-Acetyl-L-homoserine + Hydrogen sulfide => Acetate + H+ + L-homocysteine | cytosol | 2.5.1.49 | 760839.3.1248.peg or 760839.3.1249.peg or 760839.3.1250.peg | -
Cystathionine Beta-Synthase | L-homocysteine + L-serine => L-cystathionine + H2O | cytosol | 4.2.1.22 | 760839.3.2320_5.peg | -
cystathionine b-lyase | L-cystathionine + H2O => L-homocysteine + Ammonium + Pyruvate | cytosol | 4.4.1.8 | 760839.3.1602_18.peg or 760839.3.695_18.peg | -
5 methyltetrahydropteroyltriglutamate homocysteine S methyltransferase | 5 Methyltetrahydropteroyltri L glutamate + L-homocysteine => L-methionine + Tetrahydropteroyltri L glutamate | cytosol | 2.1.1.14 | 760839.3.608_18.peg | -
Methionine Adenosyltransferase | ATP + H2O + L-methionine => S-Adenosyl-L-methionine + phosphate + Diphosphate | cytosol | 2.5.1.6 | SPAR98_RS07355 | -
L-methionine-S-oxide reductase, reversible | L-Methionine Sulfoxide + Reduced thioredoxin <=> H2O + L-methionine + Oxidized thioredoxin | cytosol | 1.8.4.13, 1.8.4.14 | SPAR98_RS06905 or SPAR98_RS10545 | -
O-succinylhomoserine lyase reversible | L-cysteine + O-Succinyl-L-homoserine <=> L-cystathionine + H+ + Succinate | cytosol | 4.2.99.9 | SPAR98_RS11320 | -
cysteine synthase | O-Acetyl-L-serine + Hydrogen sulfide => Acetate + L-cysteine + H+ | cytosol | 2.5.1.47 | 760839.3.2320_5.peg | -
O-Acetyl-L-homoserine succinate-lyase (adding cysteine) | O-Acetyl-L-homoserine + L-cysteine => Acetate + L-cystathionine + H+ | cytosol | 2.5.1.48 | 760839.3.1603.peg | -
O-succinylhomoserine lyase (H2S), irreversible | Hydrogen sulfide + O-Succinyl-L-homoserine => H+ + L-homocysteine + Succinate | cytosol | 4.2.99.9 | SPAR98_RS16390 | -
homoserine O-succinyltransferase | L-homoserine + Succinyl-CoA => CoA + O-Succinyl-L-homoserine | cytosol | 2.3.1.46 | 760839.3.1691.peg | -
O-succinylhomoserine lyase (elimination) | H2O + O-Succinyl-L-homoserine => 2-Oxobutanoate + H+ + Ammonium + Succinate | cytosol | - | SPAR98_RS11320 | -
Serine acetyltransferase (EC 2.3.1.30) | Acetyl-CoA + L-serine => O-Acetyl-L-serine + CoA | cytosol | 2.3.1.30 | 760839.3.2185_3.peg or 760839.3.611_1.peg | -
L-Serine Ammonia-Lyase Ec:4.3.1.17 | L-serine => Ammonium + Pyruvate | cytosol | 4.3.1.17 | unknown gene and SPAR98_RS04450 | -

Subsystem: Methionine and cysteine metabolism